A KEGG organism pathway
Organism: Bacillus thuringiensis Al Hakam (Prokaryotes > Bacteria > Bacilli > Bacillus)
The steps and any description are KEGG's general ones. This genome's genes are matched to them by orthology.

Interactions and regulation (reference wiring, genes placed by orthology):
* Orthophosphate is linked to the complex of pstB + pstA/BALH_0653 [pstA] + pstC/BALH_0651 [pstC] + pstS (relation type not given).
* Orthophosphoric monoester is linked to the complex of phnC + BALH_3321 [phnE]/BALH_3322 [phnE] + BALH_3324 [phnD] (relation type not given).
* Alkanesulfonate is linked to the complex of ssuB + BALH_2612 [ssuC] + BALH_2613 [ssuA] (relation type not given).
* 4-Amino-5-hydroxymethyl-2-methylpyrimidine/N-Formyl-4-amino-5-aminomethyl-2-methylpyrimidine is linked to the complex of BALH_0662 [thiZ] + BALH_0663 [thiX] + BALH_0665 [thiY] (relation type not given).
* L-Aspartate/L-Glutamate/L-Glutamine is linked to the complex of glnH + glnP + glnQ (relation type not given).
* Hemine is linked to the complex of BALH_2895 [hrtA] + BALH_2896 [hrtB] (relation type not given).
* Bacitracin is linked to the complex of bcrA + bcrB (relation type not given).
* Spermidine/Putrescine is linked to the complex of potA + BALH_1148 [potB] + BALH_1149 [potC] + BALH_1150 [potD] (relation type not given).
* Fe3+ is linked to the complex of BALH_1187 [afuC]/BALH_1523 [afuC] + BALH_1188 [afuB]/BALH_1526 [afuB] + afuA/BALH_1524 [afuA]/BALH_4759 [afuA] (relation type not given).
* Molybdate is linked to the complex of modC + modA (relation type not given).
* L-Cystine is linked to the complex of BALH_0776 [tcyC] + BALH_0775 [tcyB] + BALH_0774 [tcyA] (relation type not given).
* Bacitracin is linked to the complex of BALH_4399 [bceA] + BALH_4398 [bceB] (relation type not given).
* L-Arginine/L-Lysine/L-Histidine is linked to the complex of BALH_3764 [artP] + BALH_3763 [artQ] + BALH_3762 [artR] (relation type not given).
* Maltose/Maltodextrin is linked to BALH_3636 [msmX] (relation type not given).
* Betaine/Choline/L-Proline is linked to the complex of opuAA + BALH_2502 [proW] + BALH_2504 [proX] (relation type not given).
* Betaine/Choline/L-Proline is linked to the complex of BALH_2040 [opuA] + BALH_2042 [opuC] (relation type not given).
* Galactose oligosaccharide/Cyclomaltodextrin/Maltodextrin is linked to the complex of BALH_3636 [msmX] + BALH_3631 [ganQ] + BALH_3632 [ganP] + BALH_3633 [cycB] (relation type not given).
* L-Valine/L-Leucine/L-Isoleucine is linked to the complex of livF + livG + BALH_1715 [livM] + BALH_1713 [livH] + BALH_1710 [livK] (relation type not given).
* Melibiose/Raffinose/Isomaltotriose is linked to BALH_3636 [msmX] (relation type not given).
* Mannitol/D-Sorbitol is linked to BALH_3636 [msmX] (relation type not given).
* D-Methionine is linked to the complex of BALH_0173 [metN]/BALH_0303 [metN]/BALH_4519 [metN] + BALH_0172 [metI]/BALH_0304 [metI]/BALH_4518 [metI] + BALH_0174 [metQ] group (BALH_0174 [metQ], BALH_0305 [metQ], BALH_4516 [metQ], BALH_4517 [metQ]) (relation type not given).
* Sucrose/Maltose/alpha,alpha-Trehalose is linked to BALH_3636 [msmX] (relation type not given).
* Oligopeptide is linked to the complex of oppF + oppD + oppC + BALH_1043 [oppB] + oppA (relation type not given).
* Cellobiose is linked to BALH_3636 [msmX] (relation type not given).
* alpha-1,5-L-Arabinobiose/alpha-1,5-L-Arabinotriose/alpha-1,5-L-Arabinotetraose is linked to BALH_3636 [msmX] (relation type not given).
* Chitobiose is linked to BALH_3636 [msmX] (relation type not given).
* Manganese is linked to the complex of mntB + mntD + mntA (relation type not given).
* Fe(III)hydroxamate is linked to the complex of fhuD + fhuB (relation type not given).
* D-Glucose/D-Mannose is linked to BALH_3636 [msmX] (relation type not given).
* Adenosine/Inosine/Uridine is linked to the complex of BALH_3420 [bmpA] + BALH_3416 [nupC] + BALH_3419 [nupA] + BALH_3417 [nupB] (relation type not given).
* Zinc cation is linked to the complex of BALH_3874 [znuC] + znuB + znuA/BALH_1796 [znuA] (relation type not given).
* AI-2/D-Ribose/D-Xylose is linked to the complex of rbsA + rbsC + rbsB (relation type not given).
* Biotin is linked to bioY (relation type not given).
* AI-2 is linked to the complex of BALH_2664 [lsrA] + BALH_2661 [lsrD] + BALH_2663 [lsrC] + BALH_2660 [lsrB] (relation type not given).
* Biotin is linked to the complex of cbiQ/BALH_2378 [ecfT]/BALH_2983 [ecfT] + cbiO + bioY (relation type not given).
* sn-Glycerol 3-phosphate is linked to the complex of BALH_0506 [ugpC] + BALH_0508 [ugpE] + BALH_0507 [ugpA] + BALH_0509 [ugpB] (relation type not given).

Genes:
* BALH_2613: alkanesulfonates-binding protein [K15553]
* BALH_2612: alkanesulfonates transport system permease [K15554]
* ssuB (BALH_2614): alkanesulfonates ABC transporter, ATP-binding protein [K15555; EC 7.6.2.14]
* BALH_0665: ABC transporter, hydroxymethylpyrimidine-binding protein [K15598]
* BALH_0663: hydroxymethylpyrimidine ABC transporter, permease [K15599]
* BALH_0662: ABC transporter, ATP-binding protein [K15600]
* modA (BALH_0203): molybdenum ABC transporter, periplasmic molybdate-binding protein [K02020]
* modC (BALH_0202): molybdenum ABC transporter, permease component [K02018]
* afuA (BALH_1186): ABC transporter, solute-binding protein [K02012]
* BALH_1524: ABC transporter, substrate-binding protein [K02012]
* BALH_4759: ABC transporter, substrate-binding protein [K02012]
* BALH_1188: ABC transporter, permease [K02011]
* BALH_1526: iron/thiamine ABC transporter, permease [K02011]
* BALH_1187: ABC transporter, ATP-binding protein [K02010; EC 7.2.2.7]
* BALH_1523: ABC transporter, ATP-binding protein [K02010; EC 7.2.2.7]
* BALH_1150: spermidine/putrescine ABC transporter, spermidine/putrescine-binding protein [K11069]
* BALH_1149: spermidine/putrescine ABC transporter, permease [K11070]
* BALH_1148: spermidine/putrescine ABC transporter, permease [K11071]
* potA (BALH_1147): spermidine/putrescine ABC transporter, ATP-binding protein [K11072; EC 7.6.2.11]
* BALH_2504: glycine betaine-binding protein [K02002]
* BALH_2502: glycine betaine/L-proline ABC transporter, permease [K02001]
* opuAA (BALH_2503): glycine betaine/L-proline ABC transporter, ATP-binding protein [K02000; EC 7.6.2.9]
* BALH_2042: glycine betaine/choline ABC transporter, ATP-binding protein [K05845, K05846]
* BALH_2040: glycine betaine ABC transporter, ATP-binding protein [K05847; EC 7.6.2.9]
* BALH_3636: carbohydrate ABC transporter ATP-binding protein, CUT1 family [K10112; EC 7.5.2.-]
* BALH_3633: carbohydrate ABC transporter substrate-binding protein, CUT1 family [K15770]
* BALH_3632: carbohydrate ABC transporter membrane protein 1, CUT1 family [K15771]
* BALH_3631: carbohydrate ABC transporter membrane protein 2, CUT1 family [K15772]
* BALH_3420: nucleoside-binding protein [K07335]
* BALH_3417: nucleoside ABC transporter membrane protein [K23535]
* BALH_3416: nucleoside ABC transporter membrane protein [K23536]
* BALH_3419: nucleoside ABC transporter ATP-binding protein [K23537]
* rbsB (BALH_0612): ribose-binding protein [K10439]
* rbsC (BALH_0611): ribose ABC transporter membrane protein [K10440]
* rbsA (BALH_0609): ribose ABC transporter ATP-binding protein [K10441; EC 7.5.2.7]
* rbsD (BALH_0608): ribose transport protein RbsD [K06726; EC 5.4.99.62]
* BALH_0509: carbohydrate ABC transporter substrate-binding protein, CUT1 family [K05813]
* BALH_0507: carbohydrate ABC transporter membrane protein 1, CUT1 family [K05814]
* BALH_0508: carbohydrate ABC transporter membrane protein 2, CUT1 family [K05815]
* BALH_0506: carbohydrate ABC transporter ATP-binding protein, CUT1 family [K05816; EC 7.6.2.10]
* pstS (BALH_0650): phosphate ABC transporter substrate-binding protein, PhoT family [K02040]
* pstS (BALH_3865): phosphate ABC transporter substrate-binding protein, PhoT family [K02040]
* BALH_0651: phosphate ABC transporter membrane protein 1, PhoT family [K02037]
* pstC (BALH_3864): phosphate ABC transporter membrane protein 1, PhoT family [K02037]
* BALH_0653: phosphate ABC transporter membrane protein 2, PhoT family [K02038]
* pstA (BALH_3863): phosphate ABC transporter membrane protein 2, PhoT family [K02038]
* pstB (BALH_3862): phosphate ABC transporter ATP-binding protein, PhoT family [K02036; EC 7.3.2.1]
* BALH_3324: phosphonate ABC transporter, phosphate-binding protein [K02044]
* BALH_3321: phosphonate ABC transporter, permease [K02042]
* BALH_3322: phosphonate ABC transporter, permease [K02042]
* phnC (BALH_3323): phosphonate ABC transporter, ATP-binding protein [K02041; EC 7.3.2.2]
* glnH (BALH_0581): amino acid ABC transporter substrate-binding protein, PAAT family [K10039]
* glnP (BALH_0582): amino acid ABC transporter membrane protein 1, PAAT family [K10040]
* glnP (BALH_0583): amino acid ABC transporter membrane protein 2, PAAT family [K10040]
* glnQ (BALH_0580): amino acid ABC transporter ATP-binding protein, PAAT family [K10041; EC 7.4.2.1]
* BALH_0774: amino acid ABC transporter substrate-binding protein, PAAT family [K02424]
* BALH_0775: amino acid ABC transporter membrane protein, PAAT family [K10009]
* BALH_0776: amino acid ABC transporter ATP-binding protein, PAAT family [K10010; EC 7.4.2.1]
* BALH_3764: L-arginine-binding protein [K23059]
* BALH_3763: L-arginine ABC transporter membrane protein [K17077]
* BALH_3762: L-arginine ABC transporter ATP-binding protein [K23060; EC 7.4.2.1]
* BALH_1710: amino acid/amide ABC transporter substrate-binding protein, HAAT family [K01999]
* BALH_1713: amino acid/amide ABC transporter membrane protein 1, HAAT family [K01997]
* BALH_1715: amino acid/amide ABC transporter membrane protein 2, HAAT family [K01998]
* livG (BALH_1711): amino acid/amide ABC transporter ATP-binding protein 1, HAAT family [K01995]
* livF (BALH_1712): amino acid/amide ABC transporter ATP-binding protein 2, HAAT family [K01996]
* BALH_0174: ABC transporter, substrate-binding protein [K02073]
* BALH_0305: ABC transporter, substrate-binding protein [K02073]
* BALH_4516: ABC transporter, substrate-binding protein [K02073]
* BALH_4517: ABC transporter, substrate-binding protein [K02073]
* BALH_0172: ABC transporter, permease component [K02072]
* BALH_0304: ABC transporter, permease component [K02072]
* BALH_4518: ABC transporter, permease component [K02072]
* BALH_0173: ABC transporter, ATP-binding protein [K02071]
* BALH_0303: ABC transporter, ATP-binding protein [K02071]
* BALH_4519: ABC transporter, ATP-binding protein [K02071]
* oppA (BALH_0188): oligopeptide transporter, periplasmic-binding protein [K15580]
* oppA (BALH_0194): oligopeptide transporter, periplasmic-binding protein [K15580]
* oppA (BALH_1042): oligopeptide transporter, periplasmic-binding protein [K15580]
* oppA (BALH_1606): oligopeptide transporter, periplasmic-binding protein [K15580]
* oppA (BALH_1647): oligopeptide ABC transporter, substrate-binding protein [K15580]
* oppA (BALH_1801): oligopeptide transporter, periplasmic-binding protein [K15580]
* oppA (BALH_2556): oligopeptide transporter, periplasmic-binding protein [K15580]
* oppA (BALH_3222): oligopeptide transporter, periplasmic-binding protein [K15580]
* oppA (BALH_3223): oligopeptide transporter, periplasmic-binding protein [K15580]
* oppA (BALH_3224): oligopeptide transporter, periplasmic-binding protein [K15580]
* BALH_1043: oligopeptide ABC transporter, permease [K15581]
* oppC (BALH_1044): oligopeptide ABC transporter, permease component [K15582]
* oppD (BALH_1045): oligopeptide ABC transporter, ATP-binding protein [K15583]
* oppF (BALH_1046): oligopeptide ABC transporter, ATP-binding protein [K10823]
* fhuD (BALH_4113): iron compound ABC transporter, iron compound-binding protein [K23227]
* fhuB (BALH_4114): iron compound ABC transporter, permease component [K23228]
* mntA (BALH_2848): manganese ABC transporter, manganese-binding protein [K19975]
* mntD (BALH_2849): manganese ABC transporter, permease [K19976]
* mntB (BALH_2850): manganese ABC transporter, ATP-binding protein [K19973; EC 7.2.2.5]
* BALH_1796: high-affinity zinc uptake system periplasmic-binding protein [K09815]
* znuA (BALH_2994): high-affinity zinc uptake system periplasmic-binding protein [K09815]
* znuB (BALH_3873): zinc ABC transporter, permease component [K09816]
* BALH_3874: cation ABC transporter, ATP-binding protein [K09817; EC 7.2.2.20]
* bioY (BALH_3264): bioY family protein [K03523]
* bioY (BALH_4457): biotin synthesis protein [K03523]
* cbiQ (BALH_0138): cobalt ABC transporter, permease component [K16785]
* BALH_2378: ABC transporter, permease [K16785]
* BALH_2983: cobalt ABC transporter, permease [K16785]
* cbiO (BALH_0136): cobalt ABC transporter, ATP-binding protein [K16786; EC 7.-.-.-]
* cbiO (BALH_0137): cobalt ABC transporter, ATP-binding protein [K16787; EC 7.-.-.-]
* BALH_2660: monosaccharide ABC transporter substrate-binding protein, CUT2 family [K10555]
* BALH_2663: monosaccharide ABC transporter membrane protein, CUT2 family [K10556]
* BALH_2661: monosaccharide ABC transporter membrane protein, CUT2 family [K10557]
* BALH_2664: monosaccharide ABC transporter ATP-binding protein, CUT2 family [K10558]
* BALH_2896: ABC transporter, permease [K09813]
* BALH_2895: ABC transporter, ATP-binding protein [K09814; EC 7.6.2.-]
* bcrB (BALH_0275): bacitracin ABC transporter, permease component [K19310]
* bcrA (BALH_0276): bacitracin ABC transporter, ATP-binding protein [K19309]
* BALH_4398: ABC transporter, permease component [K11632]
* BALH_4399: ABC transporter, ATP-binding protein [K11631]
* BALH_1668: possible ABC transporter, permease [K20460]
* BALH_1669: possible permease [K20461]
* BALH_1667: ABC transporter, ATP-binding protein [K20459]
* ftsX (BALH_4680): cell division protein FtsX [K09811]
* ftsE (BALH_4681): cell division ATP-binding protein FtsE [K09812]
* BALH_3696: acetoin transport permease protein [K16919]
* BALH_3695: ABC transporter, ATP-binding protein [K16921]
* BALH_0772: multidrug ABC transporter, ATP-binding protein and permease component [K18889]
* BALH_3317: ABC transporter, ATP-binding and permease component [K18889]
* BALH_0773: multidrug resistance ABC transporter, ATP-binding protein and permease component [K18890]
* BALH_3316: ABC transporter, ATP-binding and permease component [K18890]
* BALH_1731: multidrug resistance ABC transporter, ATP-binding and permease component [K18104; EC 7.6.2.2]
* BALH_2172: multidrug resistance ABC transporter, ATP-binding and permease component [K18887]
* BALH_2173: multidrug resistance ABC transporter, ATP-binding and permease component [K18888]
* BALH_4042: bacteriocin-processing peptidase, Cysteine peptidase, MEROPS family C39 [K20344]
* BALH_4659: bacteriocin-processing peptidase, Cysteine peptidase, MEROPS family C39 [K20344]
* cydC (BALH_1725): ABC-type transporter, ATP-binding protein and permease component [K16012]
* cydD (BALH_1724): ABC transporter, ATP-binding and permease component [K16013]
* expZ (BALH_2339): ABC transporter, ATP-binding protein [K18231]
* BALH_2277: ABC transporter, ATP-binding protein [K19350]

This pathway is ABC transporters - Bacillus thuringiensis Al Hakam.
KEGG pathway btl02010
Class: Environmental Information Processing > Membrane transport
